Mannan Metabolism in Porphyromonas somerae DSM 23386
Subsystem of EMBL GEMs Porphyromonas somerae DSM 23386, a genome-scale metabolic model of Porphyromonas somerae DSM 23386. It holds 3 reactions and 1 gene.
The model file names no subsystems; reactions are grouped by the subsystem or pathway that their identifiers have in BiGG, VMH, KEGG or MetaCyc, so a group may be only a fragment of its pathway.

1. Mannase (MANA3)
   H2O + Mannotetraose -> D-Mannose + Mannotriose (beta-1,4)  (cytosol)
   Genes: WP_018028808.1

2. Mannase (MANA2)
   H2O + Mannotriose (beta-1,4) -> D-Mannose + Mannobiose (beta-1,4)  (cytosol)
   Genes: WP_018028808.1

3. Mannase (MANA1)
   H2O + Mannobiose (beta-1,4) -> 2 D-Mannose  (cytosol)
   Genes: WP_018028808.1